Cardiolipin Biosynthesis CL(18:4(6Z,9Z,12Z,15Z)/14:0/20:4(5Z,8Z,11Z,14Z)/22:5(4Z,7Z,10Z,13Z,16Z)) (SMP0659521)

Organism: Rattus norvegicus
Category: Metabolite Pathway / Metabolic

Summary
Cardiolipin (CL) is an important component of the inner mitochondrial membrane where it constitutes about 20% of the total lipid composition. It is essential for the optimal function of numerous enzymes that are involved in mitochondrial energy metabolism (Wikipedia). Cardiolipin biosynthesis occurs mainly in the mitochondria, but there also exists an alternative synthesis route for CDP-diacylglycerol that takes place in the endoplasmic reticulum. This second route may supplement this pathway. All membrane-localized enzymes are coloured dark green in the image. First, dihydroxyacetone phosphate (or glycerone phosphate) from glycolysis is used by the cytosolic enzyme glycerol-3-phosphate dehydrogenase [NAD(+)] to synthesize sn-glycerol 3-phosphate. Second, the mitochondrial outer membrane enzyme glycerol-3-phosphate acyltransferase esterifies an acyl-group to the sn-1 position of sn-glycerol 3-phosphate to form 1-acyl-sn-glycerol 3-phosphate (lysophosphatidic acid or LPA). Third, the enzyme 1-acyl-sn-glycerol-3-phosphate acyltransferase converts LPA into phosphatidic acid (PA or 1,2-diacyl-sn-glycerol 3-phosphate) by esterifying an acyl-group to the sn-2 position of the glycerol backbone. PA is then transferred to the inner mitochondrial membrane to continue cardiolipin synthesis. Fourth, magnesium-dependent phosphatidate cytidylyltransferase catalyzes the conversion of PA into CDP-diacylglycerol. Fifth, CDP-diacylglycerol--glycerol-3-phosphate 3-phosphatidyltransferase synthesizes phosphatidylglycerophosphate (PGP). Sixth, phosphatidylglycerophosphatase and protein-tyrosine phosphatase dephosphorylates PGP to form phosphatidylglycerol (PG). Last, cardiolipin synthase catalyzes the synthesis of cardiolipin by transferring a phosphatidyl group from a second CDP-diacylglycerol to PG. It requires a divalent metal cation cofactor.

References
PMID 15057822, PMID 22673903, PMID 15489334, PMID 15632090